One subsystem of Lactobacillus delbrueckii subsp. bulgaricus CNCM I-1632 (Tjmoutinho/Lactobacillus), a genome-scale metabolic model of Lactobacillus delbrueckii subsp. bulgaricus: 5 reactions and 5 genes.
The model file names no subsystems; reactions are grouped by the subsystem or pathway that their identifiers have in BiGG, VMH, KEGG or MetaCyc, so a group may be only a fragment of its pathway.

reaction | equation | compartment | EC | gene rule | PMID
D-xylose aldose-ketose-isomerase | Xylose <=> D-Lyxulose | cytosol | 5.3.1.5 | 1042399_._3_._peg_._500 | -
UTP:alpha-D-glucose-1-phosphate uridylyltransferase | UTP + Glucose-1-phosphate <=> PPi + UDP-glucose | cytosol | 2.7.7.9 | 1042399_._3_._peg_._369 | -
L-Arabitol:NADP+ 1-oxidoreductase | NADP + L-Lyxitol <=> NADPH + H+ + L-Arabinose | cytosol | 1.1.1.21 | 1042399_._3_._peg_._1053 | -
L-Arabinose aldose-ketose-isomerase | L-Arabinose <=> L-Ribulose | cytosol | 5.3.1.4 | 1042399_._3_._peg_._609 | -
L-xylulose 1-phosphate glycolaldehyde-lyase (glycerone-phosphate-forming) | L-Xylulose 1-phosphate <=> Glycerone-phosphate + Glycolaldehyde | cytosol | 4.1.2.19 | 1042399_._3_._peg_._347 | -

Genes: 1042399_._3_._peg_._609, 1042399_._3_._peg_._500, 1042399_._3_._peg_._369, 1042399_._3_._peg_._1053, 1042399_._3_._peg_._347

Subsystem: Pentose and glucuronate interconversions